One subsystem of EMBL GEMs Dehalobacterium formicoaceticum DMC, a genome-scale metabolic model of Dehalobacterium formicoaceticum DMC: 8 reactions and 10 genes.
The model file names no subsystems; reactions are grouped by the subsystem or pathway that their identifiers have in BiGG, VMH, KEGG or MetaCyc, so a group may be only a fragment of its pathway.

1. Quinon:iron(III) oxidoreductase
   2 Fe3+ [extracellular space] + Ubiquinol [cytosol] => 2 Fe2+ [extracellular space] + 2 H+ [extracellular space] + Ubiquinone [cytosol]

2. NADH dehydrogenase
   3 H+ [cytosol] + NADH [cytosol] + Ubiquinone [cytosol] => NAD+ [cytosol] + 2 H+ [extracellular space] + Ubiquinol [cytosol]
   Genes: WP_089609811.1 or WP_089612649.1

3. Outer Membrane Cytochrome Periplasmic Cytochrome redox (electrons in)
   Outer Membrane Cytochrome c type reduced 1(low potential) [extracellular space] + Periplasmic cytochromes c type oxidized [periplasm] => Outer Membrane Cytochrome c type oxidized (low potential) [extracellular space] + Periplasmic cytochromes c type - reduced [periplasm]

4. Ferredoxin NADH linked hydrogenase
   3 H+ + NADH + Ferredoxin (reduced form 4:2) => 2 H2 + NAD+ + Ferredoxin (oxidized form 4:2)  (cytosol)
   Genes: WP_089609810.1 and WP_089609811.1 and WP_089609815.1

5. Ferredoxin NADPH linked hydrogenase
   2 H2 + NADP+ + Ferredoxin (oxidized form 4:2) <=> 3 H+ + NADPH + Ferredoxin (reduced form 4:2)  (cytosol)
   Genes: WP_089609810.1 and WP_089609811.1 and WP_089609815.1

6. NAD:FAD oxidoreductase
   FADH2 + 2 NAD+ + Ferredoxin (reduced form 4:2) <=> FAD + 2 NADH + Ferredoxin (oxidized form 4:2)  (cytosol)
   Genes: WP_089610898.1 and WP_089610900.1

7. Rubredoxin oxidoreductase
   NADH + 2 Rubredoxin oxidized => H+ + NAD+ + 2 Rubredoxin reduced  (cytosol)
   Genes: (WP_089609557.1 and WP_089609842.1) or (WP_089609557.1 and WP_089612328.1)

8. Rubredoxin oxygen reductase
   4 H+ + O2 + 4 Rubredoxin reduced => 2 H2O + 4 Rubredoxin oxidized  (cytosol)
   Genes: (WP_089609842.1 and WP_089612327.1) or (WP_089612327.1 and WP_089612328.1)

Genes: WP_089609810.1, WP_089609811.1, WP_089609815.1, WP_089610898.1, WP_089610900.1, WP_089612649.1, WP_089609557.1, WP_089609842.1, WP_089612328.1, WP_089612327.1

Subsystem: Energy Metabolism